Lachnobacterium_bovis_NK4B19_[LacbovNK4B19_FD]-draft (thh32/MiMiC2): flavin biosynthesis II (archaea)
Organism: Lachnobacterium bovis NK4B19
4 reactions and 3 genes.

reaction | equation | compartment | EC | gene rule | PMID
2,5-Diamino-6-hydroxy-4-(5-phosphoribosylamino)-pyrimidine 2-aminohydrolase | H2O + H+ + 2,5-Diamino-6-(5'-phosphoribosylamino)-4-pyrimidineone => NH3 + 5-Amino-6--5-phosphoribosylaminouracil | cytosol | 3.5.4.26 | scaffold00019_5506_6867 | -
D-ribulose 5-phosphate formate-lyase (L-3,4-dihydroxybutan-2-one 4-phosphate-forming) | D-Ribulose5-phosphate => H+ + Formate + 3-4-dihydroxy-2-butanone4-phosphate | cytosol | 4.1.99.12 | scaffold00019_7695_8282 | -
5-amino-6-(D-ribitylamino)uracil butanedionetransferase | 4--1-D-Ribitylamino-5-aminouracil + 3-4-dihydroxy-2-butanone4-phosphate <=> 2 H2O + Phosphate + H+ + 6-7-Dimethyl-8--1-D-ribityllumazine | cytosol | 2.5.1.78 | scaffold00019_9014_9475 | -
2,5-diamino-6-ribitylamino-4(3H)-pyrimidinone 5'-phosphate deaminase | H2O + H+ + 2,5-diamino-6-ribitylamino-4(3H)-pyrimidinone 5'-phosphate => NH3 + 5-Amino-6--5-phosphoribitylaminouracil | cytosol | 3.5.4.26 | scaffold00019_5506_6867 | -